Arginine and proline metabolism in Saprospira grandis str. Lewin
Subsystem of KBase model GCF_000250635.1, a genome-scale metabolic model of Saprospira grandis str. Lewin. It holds 15 reactions and 12 genes.
The model file names no subsystems; reactions are grouped by the subsystem or pathway that their identifiers have in BiGG, VMH, KEGG or MetaCyc, so a group may be only a fragment of its pathway.

1. N2-Acetyl-L-ornithine:2-oxoglutarate aminotransferase (rxn01637_c0), EC 2.6.1.11
   2-Oxoglutarate + N-Acetylornithine ⇌ L-Glutamate + 2-Acetamido-5-oxopentanoate  (cytosol)
   Genes: SGRA_RS09165

2. Acetyl-CoA:L-glutamate N-acetyltransferase (rxn00192_c0), EC 2.3.1.1
   Acetyl-CoA + L-Glutamate → CoA + H+ + N-Acetyl-L-glutamate  (cytosol)
   Genes: SGRA_RS04265

3. N2-Acetyl-L-ornithine:L-glutamate N-acetyltransferase (rxn01636_c0), EC 2.3.1.35
   L-Glutamate + N-Acetylornithine ⇌ Ornithine + N-Acetyl-L-glutamate  (cytosol)
   Genes: SGRA_RS04265

4. L-Ornithine:2-oxo-acid aminotransferase (rxn00467_c0), EC 2.6.1.13
   2-Oxoglutarate + Ornithine ⇌ L-Glutamate + L-Glutamate5-semialdehyde  (cytosol)
   Genes: SGRA_RS18370

5. L-Glutamate 5-semialdehyde:NAD+ oxidoreductase (rxn00183_c0), EC 1.2.1.88, 1.5.1.12
   H2O + NAD + L-Glutamate5-semialdehyde ⇌ NADH + L-Glutamate + 2 H+  (cytosol)
   Genes: SGRA_RS16055

6. L-glutamate 5-semialdehyde dehydratase (spontaneous) (rxn02374_c0)
   L-Glutamate5-semialdehyde → H2O + H+ + 1-Pyrroline-5-carboxylate  (cytosol)

7. L-Proline:NADP+ 5-oxidoreductase (rxn00931_c0), EC 1.5.1.2
   NADP + L-Proline ⇌ NADPH + 2 H+ + 1-Pyrroline-5-carboxylate  (cytosol)
   Genes: SGRA_RS00100

8. L-Proline:NAD+ 5-oxidoreductase (rxn00929_c0), EC 1.5.1.2
   NAD + L-Proline ⇌ NADH + 2 H+ + 1-Pyrroline-5-carboxylate  (cytosol)
   Genes: SGRA_RS00100

9. L-ornithine carboxy-lyase (putrescine-forming) (rxn00470_c0), EC 4.1.1.17
   Ornithine + H+ → CO2 + Putrescine  (cytosol)

10. 4-Guanidinobutanamide amidohydrolase (rxn02275_c0), EC 3.5.1.4
   H2O + 4-Guanidinobutanamide → NH3 + 4-Guanidinobutanoate  (cytosol)
   Genes: SGRA_RS14390

11. L-arginine carboxy-lyase (agmatine-forming) (rxn00405_c0), EC 4.1.1.19
   L-Arginine + H+ → CO2 + Agmatine  (cytosol)
   Genes: SGRA_RS04370

12. Agmatine amidinohydrolase (rxn00858_c0), EC 3.5.3.11
   H2O + Agmatine → Urea + Putrescine  (cytosol)
   Genes: SGRA_RS06375

13. L-Arginine amidinohydrolase (rxn00394_c0), EC 3.5.3.1
   H2O + L-Arginine → Ornithine + Urea  (cytosol)
   Genes: SGRA_RS18335

14. 4-Aminobutyraldehyde:NAD+ oxidoreductase (rxn01459_c0), EC 1.2.1.3
   H2O + NADP + 4-Aminobutanal → NADPH + 2 H+ + GABA  (cytosol)
   Genes: SGRA_RS11965 and SGRA_RS08550 and SGRA_RS00555

15. 4-aminobutanal:NAD+ 1-oxidoreductase (rxn01851_c0), EC 1.2.1.-, 1.2.1.19, 1.2.1.3
   H2O + NAD + 4-Aminobutanal → NADH + 2 H+ + GABA  (cytosol)
   Genes: SGRA_RS11965 and SGRA_RS08550 and SGRA_RS00555